# Phosphatidylethanolamine Biosynthesis PE(18:1(9Z)/16:1(9Z)) (SMP0015262, PW016134)

Organism: Homo sapiens
Category: Metabolite Pathway / Metabolic

## Description
Phosphatidylethanolamines (PE) are a class of phospholipids that incorporate a phosphoric acid headgroup into a diacylglycerol backbone. They are the second most abundant phospholipid in eukaryotic cell membranes, and contrary to phosphatidylcholine, it is concentrated with phosphatidylserine in the cell membrane's inner leaflet. In Homo sapiens, there exist two phosphatidylethanolamine biosynthesis pathways. In the visualization, all enzymes that are dark green in colour are membrane-localized. The first pathway synthesizes phosphatidylethanolamine from ethanolamine via the Kennedy pathway. First, the cytosol-localized enzyme choline/ethanolamine kinase catalyzes the conversion of choline into phosphocholine. Second, choline-phosphate cytidylyltransferase, localized to the endoplasmic reticulum membrane, catalyzes the conversion of phosphocholine to CDP-choline. Last, choline/ethanolaminephosphotransferase catalyzes phosphatidylcholine biosynthesis from CDP-choline. It requires either magnesium or manganese ions as cofactors. Phosphatidylethanolamine is also synthesized from phosphatidylserine at the mitochondrial inner membrane by phosphatidylserine decarboxylase. Phosphatidylserine, itself, is synthesized using a base-exchange reaction with phosphatidylcholine. This reaction is catalyzed by phosphatidylserine synthase which is located in the endoplasmic reticulum membrane.

## Steps
1. Ethanolamine + Adenosine triphosphate => Adenosine diphosphate + Hydrogen Ion + O-Phosphoethanolamine; catalyst: Choline kinase alpha (CHKA); EC 2.7.1.82
2. Cytidine triphosphate + O-Phosphoethanolamine => CDP-Ethanolamine + Pyrophosphate; catalyst: Ethanolamine-phosphate cytidylyltransferase (PCYT2); EC 2.7.7.14
3. DG(18:1(9Z)/16:1(9Z)/0:0) + CDP-Ethanolamine => Cytidine monophosphate + PE(18:1(9Z)/16:1(9Z)); catalyst: Choline/ethanolaminephosphotransferase 1 (CEPT1)
4. L-Serine + PC(18:1(9Z)/16:1(9Z)) => Choline + PS(18:1(9Z)/16:1(9Z)); catalyst: Phosphatidylserine synthase 1 (PTDSS1); EC 2.7.8.-
5. PS(18:1(9Z)/16:1(9Z)) => PE(18:1(9Z)/16:1(9Z)) + Carbon dioxide; catalyst: Phosphatidylserine decarboxylase proenzyme (PISD)

## Linked pathways
Phosphatidylcholine Biosynthesis via PC(18:1(9Z)/16:1(9Z))

## Proteins
Phosphatidylserine synthase 1 (PTDSS1, P48651); Phosphatidylserine decarboxylase proenzyme (PISD, Q9UG56); Ethanolamine-phosphate cytidylyltransferase (PCYT2, Q99447); Choline/ethanolaminephosphotransferase 1 (CEPT1, Q9Y6K0); Choline kinase alpha (CHKA, P35790)

## Metabolites
Adenosine diphosphate; Adenosine triphosphate; CDP-Ethanolamine; Carbon dioxide; Choline; Cytidine monophosphate; Cytidine triphosphate; DG(18:1(9Z)/16:1(9Z)/0:0); Ethanolamine; Hydrogen Ion; L-Serine; O-Phosphoethanolamine; PC(18:1(9Z)/16:1(9Z)); PE(18:1(9Z)/16:1(9Z)); PS(18:1(9Z)/16:1(9Z)); Pyrophosphate

## References
PMID 22791820, PMID 10893425, PMID 19915674, PMID 1618328, PMID 16554811, PMID 15489334, PMID 9083101, PMID 14702039